One subsystem of AGORA2 Salmonella enterica subsp enterica serovar Enteritidis str CDC 2010K 1559, a genome-scale metabolic model of Salmonella enterica subsp enterica serovar Enteritidis str CDC 2010K 1559, version 2.01: 18 reactions and 24 genes.

- L-aspartate + ATP -> 4-Phospho-L-aspartate + ADP in the cytosol. aspartate kinase, irreversible, encoded by 886718.3.1697.peg or 886718.3.334.peg or 886718.3.4700.peg.
- L-Aspartate 4-semialdehyde + Nicotinamide adenine dinucleotide phosphate + hydrogenphosphate <-> 4-Phospho-L-aspartate + proton + Nicotinamide adenine dinucleotide phosphate - reduced in the cytosol. aspartate-semialdehyde dehydrogenase (EC 1.2.1.11), encoded by 886718.3.1208_2.peg. MetaNetX MNXR832.
- Choline sulfate + Water -> Choline + proton + sulfate in the cytosol. Choline sulfate sulfohydrolase (EC 3.1.6.6), encoded by SEEE1559_RS28835. MetaNetX MNXR1156.
- L-homoserine + Nicotinamide adenine dinucleotide <-> L-Aspartate 4-semialdehyde + proton + Nicotinamide adenine dinucleotide - reduced in the cytosol. homoserine dehydrogenase (NADH) (EC 1.1.1.3), encoded by 886718.3.1697_1.peg or 886718.3.334_1.peg. MetaNetX MNXR3044.
- L-homoserine + Nicotinamide adenine dinucleotide phosphate <-> L-Aspartate 4-semialdehyde + proton + Nicotinamide adenine dinucleotide phosphate - reduced in the cytosol. homoserine dehydrogenase (NADPH) (EC 1.1.1.3), encoded by 886718.3.1697.peg or 886718.3.334.peg. MetaNetX MNXR3045.
- ATP + L-homoserine -> ADP + proton + O-phosphonato-L-homoserine(2-) in the cytosol. homoserine kinase (EC 2.7.1.39), encoded by 886718.3.335_6.peg. Rhea 13988; KEGG R01771; MetaNetX MNXR100737.
- Water + O-phosphonato-L-homoserine(2-) -> hydrogenphosphate + L-threonine in the cytosol. Threonine Synthase (EC 4.2.3.1), encoded by 886718.3.336.peg. KEGG R01466; MetaNetX MNXR104846.
- L-threonine -> Acetaldehyde + Glycine in the cytosol. Threonine aldolase, encoded by 886718.3.770.peg.
- Glycine + proton + Lipoylprotein -> S-Aminomethyldihydrolipoylprotein + Carbon dioxide in the cytosol. glycine-cleavage complex (EC 1.4.4.2), encoded by SEEE1559_RS36770. MetaNetX MNXR55549.
- S-Aminomethyldihydrolipoylprotein + 5,6,7,8-Tetrahydrofolate -> Dihydrolipolprotein + 5,10-Methylenetetrahydrofolate + Ammonium in the cytosol. glycine cleavage complex (EC 2.1.2.10), encoded by SEEE1559_RS36765 and SEEE1559_RS36760. MetaNetX MNXR82977.
- Dihydrolipolprotein + Nicotinamide adenine dinucleotide -> proton + Lipoylprotein + Nicotinamide adenine dinucleotide - reduced in the cytosol. glycine-cleavage complex (EC 1.8.1.4), encoded by (SEEE1559_RS36770 and SEEE1559_RS36765) or (unknown gene and SEEE1559_RS36765 and unknown gene). MetaNetX MNXR2572.
- L-serine + 5,6,7,8-Tetrahydrofolate <-> Glycine + Water + 5,10-Methylenetetrahydrofolate in the cytosol. Glycine Hydroxymethyltransferase, Reversible (EC 2.1.2.1), encoded by 886718.3.1692.peg or 886718.3.2800.peg. Rhea 15484; KEGG R00945; MetaNetX MNXR100142.
- Acetyl-CoA + Glycine -> L-2-amino-3-oxobutanoic acid + Coenzyme A in the cytosol. glycine C-acetyltransferase irreversible, encoded by 886718.3.833_4.peg.
- Nicotinamide adenine dinucleotide + L-threonine -> L-2-amino-3-oxobutanoic acid + proton + Nicotinamide adenine dinucleotide - reduced in the cytosol. L-threonine dehydrogenase (EC 1.1.1.103), encoded by 886718.3.832.peg. MetaNetX MNXR69968.
- L-threonine -> 2-Oxobutanoate + Ammonium in the cytosol. L-Threonine Deaminase (EC 4.3.1.19), encoded by 886718.3.106_3.peg or 886718.3.1481_2.peg. KEGG R00996; MetaNetX MNXR104714.
- 3-phosphonatooxypyruvate(3-) + L-glutamate -> 2-Oxoglutarate + O-Phospho-L-serine in the cytosol. Phosphoserine Transaminase (EC 2.6.1.52), encoded by 886718.3.4009_2.peg. Rhea 14332; KEGG R04173; MetaNetX MNXR103225.
- Water + O-Phospho-L-serine -> hydrogenphosphate + L-serine in the cytosol. Phosphoserine Phosphatase (L-Serine) (EC 3.1.3.3), encoded by 886718.3.311_4.peg or 886718.3.312_4.peg or 886718.3.507_4.peg. Rhea 21211; KEGG R00582; MetaNetX MNXR103260.
- D-serine -> Ammonium + Pyruvate in the cytosol. d_Serine deaminase (EC 4.3.1.18), encoded by SEEE1559_RS28665. MetaNetX MNXR84189.

Subsystem: Glycine, serine, alanine, and threonine metabolism